One subsystem of 2702.332 (emmamglass/Gardnerella_Pangenome), a genome-scale metabolic model of Gardnerella vaginalis: 38 reactions and 48 genes.
The model file names no subsystems; reactions are grouped by the subsystem or pathway that their identifiers have in BiGG, VMH, KEGG or MetaCyc, so a group may be only a fragment of its pathway.
Gene identifiers with a prefix, such as gva:HMPREF0424_0213, appear to be sequence matches in KEGG and can belong to other species.

1. Polyribonucleotide:Phosphate Uridylyltransferase, EC 2.7.7.8
   Phosphate -> UDP  (cytosol)
   Genes: gva:HMPREF0424_0213

2. Polyribonucleotide:Phosphate Cytidylyltransferase, EC 2.7.7.8
   Phosphate -> CDP  (cytosol)
   Genes: gva:HMPREF0424_0213

3. 2'-Deoxycytidine diphosphate:oxidized-thioredoxin 2'-oxidoreductase, EC 1.17.4.1
   CDP + trdrd <-> dCDP + H2O + trdox  (cytosol)
   Genes: gvg:HMPREF0421_21333 or gva:HMPREF0424_0177 or kcr:Kcr_0134

4. Cytidylate Kinase, EC 2.7.4.14, 2.7.4.25
   ATP + H+ + dCMP <-> ADP + dCDP  (cytosol)
   Genes: celh:GXP71_06300

5. 2'-Deoxyuridine 5'-diphosphate:oxidized-thioredoxin, EC 1.17.4.1
   trdrd + UDP <-> dUDP + trdox + H2O  (cytosol)
   Genes: gvg:HMPREF0421_21333 or gva:HMPREF0424_0177 or kcr:Kcr_0134

6. ATP:dUMP phosphotransferase, EC 2.7.4.4, 2.7.4.9
   ATP + H+ + dUMP <-> ADP + dUDP  (cytosol)
   Genes: gva:HMPREF0424_1272

7. Thioredoxin Reductase (Nadph), EC 1.6.4.5, 1.8.1.9
   NADPH + H+ + trdox <-> NADP + trdrd  (cytosol)
   Genes: gva:HMPREF0424_0054 or ffa:FFWV33_10370 or myv:G155_14230 or sfu:Sfum_3874

8. Cytidylate Kinase, EC 2.7.4.14, 2.7.4.25
   ATP + CMP + H+ <-> ADP + CDP  (cytosol)
   Genes: celh:GXP71_06300

9. 5'-Nucleotidase (Dcmp), EC 3.1.3.-, 3.1.3.5
   dCMP + H2O -> Deoxycytidine + Phosphate  (cytosol)
   Genes: bana:BARAN1_0251

10. Cytidine-5'-Monophosphate Phosphohydrolase, EC 3.1.3.5, 3.1.3.91
   H2O + CMP -> Cytidine + Phosphate  (cytosol)
   Genes: bana:BARAN1_0251

11. OPRT, EC 2.4.2.10
   Orotidylic acid + PPi + H+ <-> PRPP + Orotate  (cytosol)
   Genes: gva:HMPREF0424_0921 or bla:BLA_0674

12. UMP diphosphorylase, EC 2.4.2.9
   Uracil + PRPP -> PPi + H+ + UMP  (cytosol)
   Genes: gvg:HMPREF0421_20089

13. Rxnqt-4150, EC 3.1.3.5
   UMP + H2O -> Uridine + Phosphate  (cytosol)
   Genes: bana:BARAN1_0251

14. Uridine:Phosphate Alpha-D-Ribosyltransferase, EC 2.4.2.2, 2.4.2.3
   Phosphate + Uridine <-> Uracil + Ribose 1-phosphate  (cytosol)
   Genes: atm:ANT_25940

15. deoxyuridine:orthophosphate 2-deoxy-D-ribosyltransferase, EC 2.4.2.1, 2.4.2.23, 2.4.2.3
   Phosphate + Deoxyuridine <-> Uracil + deoxyribose-1-phosphate  (cytosol)
   Genes: atm:ANT_25940

16. Ump Kinase, EC 2.7.4.14, 2.7.4.22, 2.7.4.4
   ATP + H+ + UMP <-> ADP + UDP  (cytosol)
   Genes: celh:GXP71_06300 or gva:HMPREF0424_0807

17. (S)-dihydroorotate:quinone oxidoreductase, EC 1.3.5.2
   S-Dihydroorotate + Chinone <-> Quinol + Orotate  (cytosol)
   Genes: gva:HMPREF0424_0305

18. (S)-Dihydroorotate:Nad+ Oxidoreductase, EC 1.3.1.14, 1.3.3.2
   NAD + S-Dihydroorotate <-> NADH + H+ + Orotate  (cytosol)
   Genes: gva:HMPREF0424_0923

19. Cytidine-5'-Monophosphate Phosphoribohydrolase, EC 3.2.2.10
   H2O + CMP <-> Cytosine + alpha-D-Ribose 5-phosphate  (cytosol)
   Genes: xpo:XPG1_2741

20. ATP:pseudouridine 5'-phosphotransferase, EC 2.7.1.83
   Pseudouridine + ATP <-> Pseudouridine 5'-phosphate + ADP + H+  (cytosol)
   Genes: gva:HMPREF0424_0317

21. CARBPSYN-RXN, EC 6.3.5.5
   H2CO3 + H2O + 2 ATP + L-Glutamine -> 2 ADP + Phosphate + L-Glutamate + 2 H+ + Carbamoylphosphate  (cytosol)
   Genes: gva:HMPREF0424_0918 or gva:HMPREF0424_0917 or haxi:HAALTHF_04080n

22. ASPCARBTRANS-RXN, EC 2.1.3.2
   Carbamoylphosphate + L-Aspartate -> N-Carbamoyl-L-aspartate + Phosphate + H+  (cytosol)
   Genes: gva:HMPREF0424_0927

23. Dihydroorotase, EC 3.5.2.3
   H+ + N-Carbamoyl-L-aspartate <-> H2O + S-Dihydroorotate  (cytosol)
   Genes: gva:HMPREF0424_0926

24. Deoxycytidine Triphosphate:Dna Deoxynucleotidyltransferase (Dna-Directed), EC 2.7.7.7
   PPi -> dCTP  (cytosol)
   Genes: gva:HMPREF0424_0941 or gva:HMPREF0424_0126 or gva:HMPREF0424_0044 or sphd:HY78_02190 or gva:HMPREF0424_1271 or gva:HMPREF0424_0617 or hho:HydHO_0530 or gva:HMPREF0424_1114 or gva:HMPREF0424_0468 or sti:Sthe_0940

25. Dctp Deaminase, EC 3.5.4.13
   H2O + H+ + dCTP <-> NH3 + dUTP  (cytosol)
   Genes: gva:HMPREF0424_1348

26. Dutp Pyrophosphatase, EC 3.6.1.19, 3.6.1.23
   dUTP + H2O -> PPi + dUMP + 2 H+  (cytosol)
   Genes: gva:HMPREF0424_0703 or cst:CLOST_0588 or gva:HMPREF0424_0340

27. 5'-Nucleotidase (Dump), EC 3.1.3.5
   H2O + dUMP -> Deoxyuridine + Phosphate  (cytosol)
   Genes: bana:BARAN1_0251

28. 5,10-Methylenetetrahydrofolate:dUMP C-methyltransferase, EC 2.1.1.45
   5-10-Methylenetetrahydrofolate + dUMP -> dTMP + Dihydrofolate  (cytosol)
   Genes: gva:HMPREF0424_0404

29. 5'-nucleotidase (dTMP), EC 3.1.3.35, 3.1.3.5
   dTMP + H2O -> Thymidine + Phosphate  (cytosol)
   Genes: bana:BARAN1_0251

30. Thymidylate Kinase, EC 2.7.4.12, 2.7.4.13, 2.7.4.9
   ATP + H+ + dTMP <-> dTDP + ADP  (cytosol)
   Genes: gva:HMPREF0424_1272

31. Deoxythymidine Triphosphate:Dna Deoxynucleotidyltransferase (Dna-Directed), EC 2.7.7.7
   PPi -> TTP  (cytosol)
   Genes: gva:HMPREF0424_0941 or gva:HMPREF0424_0126 or gva:HMPREF0424_0044 or sphd:HY78_02190 or gva:HMPREF0424_1271 or gva:HMPREF0424_0617 or hho:HydHO_0530 or gva:HMPREF0424_1114 or gva:HMPREF0424_0468 or sti:Sthe_0940

32. UTP:RNA uridylyltransferase, EC 2.7.7.48, 2.7.7.52, 2.7.7.6
   PPi -> UTP  (cytosol)
   Genes: gva:HMPREF0424_0277 or gva:HMPREF0424_1168 or gva:HMPREF0424_1169 or gva:HMPREF0424_0914

33. CTP aminohydrolase, EC 3.5.4.13
   H2O + CTP + H+ <-> NH3 + UTP  (cytosol)
   Genes: gva:HMPREF0424_1348

34. CTP synthase, EC 6.3.4.2
   H2O + ATP + L-Glutamine + UTP -> ADP + Phosphate + L-Glutamate + CTP + 2 H+  (cytosol)
   Genes: gva:HMPREF0424_0382

35. Utp:Ammonia Ligase (Adp-Forming), EC 6.3.4.2
   ATP + NH3 + UTP -> ADP + Phosphate + CTP + 2 H+  (cytosol)
   Genes: gva:HMPREF0424_0382

36. Ctp:Rna Cytidylyltransferase (Dna-Directed), EC 2.7.7.48, 2.7.7.6
   PPi -> CTP  (cytosol)
   Genes: gva:HMPREF0424_0277 or gva:HMPREF0424_1168 or gva:HMPREF0424_1169 or gva:HMPREF0424_0914

37. ODCase, EC 4.1.1.23
   H+ + Orotidylic acid -> CO2 + UMP  (cytosol)
   Genes: gva:HMPREF0424_0925 or gva:HMPREF0424_0916

38. P1,P4-Bis(5'-Uridyl)-Tetraphosphate Uridylohydrolase, EC 3.6.1.17
   UppppU + H2O -> UTP + H+ + UMP  (cytosol)
   Genes: pas:Pars_2202

Genes: gva:HMPREF0424_0703, cst:CLOST_0588, gva:HMPREF0424_0340, gva:HMPREF0424_0213, bana:BARAN1_0251, gva:HMPREF0424_0927, gvg:HMPREF0421_21333, gva:HMPREF0424_0177, kcr:Kcr_0134, gva:HMPREF0424_0921, bla:BLA_0674, gva:HMPREF0424_0305, xpo:XPG1_2741, gva:HMPREF0424_0317, gva:HMPREF0424_0918, gva:HMPREF0424_0917, haxi:HAALTHF_04080n, gva:HMPREF0424_0054, ffa:FFWV33_10370, myv:G155_14230, sfu:Sfum_3874, gva:HMPREF0424_0941, gva:HMPREF0424_0126, gva:HMPREF0424_0044, sphd:HY78_02190, gva:HMPREF0424_1271, gva:HMPREF0424_0617, hho:HydHO_0530, gva:HMPREF0424_1114, gva:HMPREF0424_0468, sti:Sthe_0940, gva:HMPREF0424_0277, gva:HMPREF0424_1168, gva:HMPREF0424_1169, gva:HMPREF0424_0914, atm:ANT_25940, gva:HMPREF0424_0926, gvg:HMPREF0421_20089, gva:HMPREF0424_0925, gva:HMPREF0424_0916, gva:HMPREF0424_0923, pas:Pars_2202, gva:HMPREF0424_0404, gva:HMPREF0424_1272, celh:GXP71_06300, gva:HMPREF0424_0807, gva:HMPREF0424_1348, gva:HMPREF0424_0382

Subsystem: Pyrimidine metabolism